One subsystem of B_bin.2 (SizheQiu/OralMicroIX), a genome-scale metabolic model of an organism or community that the file does not name: 4 reactions and 2 genes.
The model file names no subsystems; reactions are grouped by the subsystem or pathway that their identifiers have in BiGG, VMH, KEGG or MetaCyc, so a group may be only a fragment of its pathway.

1. CHOLD3
   Choline + NADP+ → Betaine aldehyde + H+ + NADPH  (cytosol)
   Genes: k141_3706240_length_15513_cov_9_0000_15

2. BEF
   Betaine aldehyde + FAD + H2O → FADH2 + Glycine betaine + H+  (cytosol)

3. Serine racemase, EC 5.1.1.10, 5.1.1.18
   L-Serine ⇌ D-Serine  (cytosol)
   Genes: k141_2513912_length_23372_cov_9_9878_2

4. ALAS
   Glycine + H+ + Succinyl-CoA ⇌ 5-Amino-4-oxopentanoate + CO2 + CoA  (cytosol)

Genes: k141_3706240_length_15513_cov_9_0000_15, k141_2513912_length_23372_cov_9_9878_2

Subsystem: Glycine, serine and threonine metabolism